Styrene degradation in Burkholderia pseudomallei MSHR346
Subsystem of Path2Models BMID000000140748, a genome-scale metabolic model of Burkholderia pseudomallei MSHR346. It holds 9 reactions and 14 genes.
The model assigns no subsystems; reactions are grouped by the KEGG pathway of their KEGG reaction, so a group may be only a fragment of its pathway. Arrows are two-way because the pipeline did not curate directions.

1. Homogentisate:oxygen 1,2-oxidoreductase (decyclizing), EC 1.13.11.5
   H(+) + 4-maleylacetoacetate <-> homogentisate + dioxygen  (intracellular)
   Genes: GBP346_A3353 or MetaCyc_GHVQ_3345_MONOMER
   KEGG R02519

2. Phenylacetaldehyde:NAD+ oxidoreductase, EC 1.2.1.39, 1.2.1.5
   H2O + phenylacetaldehyde + NAD(+) <-> 2 H(+) + NADH(2-) + phenylacetate  (intracellular)
   Genes: GBP346_A4247 or MetaCyc_GHVQ_4237_MONOMER
   KEGG R02536

3. 2-phenylacetamide amidohydrolase, EC 3.5.1.4
   H(+) + H2O + 2-phenylacetamide <-> H(+) + NH4(+) + phenylacetate  (intracellular)
   Genes: GBP346_A1281
   KEGG R02540

4. phenylacetonitrile aminohydrolase, EC 3.5.5.1
   2 H2O + phenylacetonitrile <-> NH4(+) + phenylacetate  (intracellular)
   Genes: GBP346_A3467
   KEGG R07855

5. R05551, EC 3.5.1.4, 3.5.1.49
   H2O + acrylamide <-> acrylate + NH4(+)  (intracellular)
   Genes: GBP346_A1281 or MetaCyc_GHVQ_1279_MONOMER or MetaCyc_GHVQ_3103_MONOMER or MetaCyc_GHVQ_4013_MONOMER
   KEGG R05551

6. Acrylonitrile aminohydrolase, EC 3.5.5.1, 3.5.5.5, 3.5.5.7
   H(+) + 2 H2O + acrylonitrile <-> H(+) + acrylate + NH4(+)  (intracellular)
   KEGG R05358

7. 4-Maleylacetoacetate cis-trans-isomerase, EC 5.2.1.2
   4-maleylacetoacetate <-> 4-fumarylacetoacetate(2-)  (intracellular)
   Genes: MetaCyc_GHVQ_487_MONOMER
   KEGG R03181

8. 4-fumarylacetoacetate fumarylhydrolase, EC 3.7.1.2
   H2O + 4-fumarylacetoacetate(2-) <-> H(+) + acetoacetate + fumarate(2-)  (intracellular)
   Genes: GBP346_A0345 or GBP346_A3352 or MetaCyc_GHVQ_345_MONOMER or MetaCyc_GHVQ_3344_MONOMER
   KEGG R01364

9. acrylamide hydro-lyase, EC 4.2.1.66, 4.2.1.84
   H2O + acrylonitrile <-> acrylamide  (intracellular)
   KEGG R05379

Genes: GBP346_A3353, MetaCyc_GHVQ_3345_MONOMER, GBP346_A0345, GBP346_A3352, MetaCyc_GHVQ_345_MONOMER, MetaCyc_GHVQ_3344_MONOMER, GBP346_A4247, MetaCyc_GHVQ_4237_MONOMER, GBP346_A1281, GBP346_A3467, MetaCyc_GHVQ_1279_MONOMER, MetaCyc_GHVQ_3103_MONOMER, MetaCyc_GHVQ_4013_MONOMER, MetaCyc_GHVQ_487_MONOMER